One subsystem of bin_50_metaspades (gzampieri/coco_paper), a genome-scale metabolic model of an organism or community that the file does not name: 30 reactions and 18 genes.
The model file names no subsystems; reactions are grouped by the subsystem or pathway that their identifiers have in BiGG, VMH, KEGG or MetaCyc, so a group may be only a fragment of its pathway.

1. Murein D,D-endopeptidase (murein3px4p) (periplasm)
   H2O + Two disacharide linked murein units, tripeptide crosslinked tetrapeptide (A2pm->D-ala) (middle of chain) → Two linked disacharide tetrapeptide and tripeptide murein units (uncrosslinked, middle of chain)  (periplasm)

2. Murein lytic transglycosylase (murein4p3p) (periplasm)
   Two linked disacharide tetrapeptide and tripeptide murein units (uncrosslinked, middle of chain) → N-Acetyl-D-glucosamine(anhydrous)N-Acetylmuramyl-tripeptide + N-Acetyl-D-glucosamine(anhydrous)N-Acetylmuramyl-tetrapeptide  (periplasm)
   Genes: bin_50_metaspades__94_4

3. N-Acetyl-D-glucosamine(anhydrous)N-Acetylmuramyl-tripeptide amidase (periplasm)
   N-Acetyl-D-glucosamine(anhydrous)N-Acetylmuramyl-tripeptide + H2O → L-alanine-D-glutamate-meso-2,6-diaminoheptanedioate + N-Acetyl-D-glucosamine(anhydrous)N-Acetylmuramic acid  (periplasm)
   Genes: bin_50_metaspades__38_25 or bin_50_metaspades__9_54

4. Tripeptide (LalaDgluMdap) transport via ABC system (periplasm)
   ATP [cytosol] + H2O [cytosol] + L-alanine-D-glutamate-meso-2,6-diaminoheptanedioate [periplasm] → L-alanine-D-glutamate-meso-2,6-diaminoheptanedioate [cytosol] + ADP [cytosol] + H+ [cytosol] + Phosphate [cytosol]
   Genes: bin_50_metaspades__39_22 or (bin_50_metaspades__10_23 and bin_50_metaspades__39_22) or (bin_50_metaspades__39_22 and bin_50_metaspades__3_48) or (bin_50_metaspades__10_23 and bin_50_metaspades__39_21 and bin_50_metaspades__39_22)

5. L-alanyl-gamma-D-glutamyl-meso-diaminopimelate hydrolase
   L-alanine-D-glutamate-meso-2,6-diaminoheptanedioate + H2O → Meso-2,6-Diaminoheptanedioate + L-alanine-D-glutamate  (cytosol)

6. L-alanyl-gamma-glutamate epimerase, EC 5.1.1.20
   L-alanine-D-glutamate ⇌ L-alanine-L-glutamate  (cytosol)
   Genes: bin_50_metaspades__99_2

7. L-alanyl-gamma-L-glutamate peptidase, EC 3.4.13.18
   L-alanine-L-glutamate + H2O → L-Alanine + L-Glutamate  (cytosol)

8. UDP-N-acetylmuramate:L-alanyl-gamma-D-glutamyl-meso-diaminopimelate ligase
   L-alanine-D-glutamate-meso-2,6-diaminoheptanedioate + ATP + UDP-N-acetylmuramate → ADP + H+ + Phosphate + UDP-N-acetylmuramoyl-L-alanyl-D-gamma-glutamyl-meso-2,6-diaminopimelate  (cytosol)

9. GlcNAc-anhMurNAc tripeptide transport in via proton symport (periplasm)
   N-Acetyl-D-glucosamine(anhydrous)N-Acetylmuramyl-tripeptide [periplasm] + H+ [periplasm] → N-Acetyl-D-glucosamine(anhydrous)N-Acetylmuramyl-tripeptide [cytosol] + H+ [cytosol]

10. N-Acetyl-D-glucosamine(anhydrous)N-Acetylmuramyl-tripeptide amidase
   N-Acetyl-D-glucosamine(anhydrous)N-Acetylmuramyl-tripeptide + H2O → L-alanine-D-glutamate-meso-2,6-diaminoheptanedioate + N-Acetyl-D-glucosamine(anhydrous)N-Acetylmuramic acid  (cytosol)
   Genes: bin_50_metaspades__38_25 or bin_50_metaspades__9_54

11. N-Acetyl-D-glucosamine(anhydrous)N-Acetylmuramyl beta -1,4-N-acetylglucosaminidase
   N-Acetyl-D-glucosamine(anhydrous)N-Acetylmuramic acid + H2O → N-Acetyl-D-glucosamine + 1,6-anhydrous-N-Acetylmuramate  (cytosol)
   Genes: bin_50_metaspades__24_14 or bin_50_metaspades__9_64

12. N-acetylglucosamine kinase, EC 2.7.1.59
   N-Acetyl-D-glucosamine + ATP → N-Acetyl-D-glucosamine 6-phosphate + ADP + H+  (cytosol)

13. 1,6-anhydrous-N-Acetylmuramate kinase
   1,6-anhydrous-N-Acetylmuramate + ATP + H2O → N-acetylmuramate 6-phosphate + ADP + H+  (cytosol)
   Genes: bin_50_metaspades__16_3

14. N-Acetyl-D-glucosamine(anhydrous)N-Acetylmuramyl-tripeptide beta -1,4-N-acetylglucosaminidase
   N-Acetyl-D-glucosamine(anhydrous)N-Acetylmuramyl-tripeptide + H2O → N-Acetyl-D-glucosamine + 1,6-anhydrous-N-Acetylmuramyl-tripeptide  (cytosol)
   Genes: bin_50_metaspades__24_14 or bin_50_metaspades__9_64

15. Anhydrous-N-Acetylmuramyl-tripeptide amidase
   1,6-anhydrous-N-Acetylmuramyl-tripeptide + H2O → L-alanine-D-glutamate-meso-2,6-diaminoheptanedioate + 1,6-anhydrous-N-Acetylmuramate  (cytosol)
   Genes: bin_50_metaspades__38_25 or bin_50_metaspades__9_54

16. N-Acetyl-D-glucosamine(anhydrous)N-Acetylmuramyl-tetrapeptide amidase (periplasm)
   N-Acetyl-D-glucosamine(anhydrous)N-Acetylmuramyl-tetrapeptide + H2O → L-alanine-D-glutamate-meso-2,6-diaminoheptanedioate-D-alanine + N-Acetyl-D-glucosamine(anhydrous)N-Acetylmuramic acid  (periplasm)
   Genes: bin_50_metaspades__38_25 or bin_50_metaspades__9_54

17. Tetrapeptide (LalaDgluMdapDala) transport via ABC system (periplasm)
   ATP [cytosol] + H2O [cytosol] + L-alanine-D-glutamate-meso-2,6-diaminoheptanedioate-D-alanine [periplasm] → L-alanine-D-glutamate-meso-2,6-diaminoheptanedioate-D-alanine [cytosol] + ADP [cytosol] + H+ [cytosol] + Phosphate [cytosol]
   Genes: bin_50_metaspades__39_22 or (bin_50_metaspades__10_23 and bin_50_metaspades__39_22) or (bin_50_metaspades__11_57 and bin_50_metaspades__39_22) or (bin_50_metaspades__10_23 and bin_50_metaspades__11_57 and bin_50_metaspades__39_22) or (bin_50_metaspades__11_57 and bin_50_metaspades__39_22 and bin_50_metaspades__3_48) or (bin_50_metaspades__10_15 and bin_50_metaspades__10_23 and bin_50_metaspades__39_21 and bin_50_metaspades__39_22)

18. UDP-N-acetylmuramate:L-alanyl-gamma-D-glutamyl-meso-diaminopimelate-D-alanine ligase
   L-alanine-D-glutamate-meso-2,6-diaminoheptanedioate-D-alanine + ATP + UDP-N-acetylmuramate → ADP + H+ + Phosphate + UDP-N-acetylmuramoyl-L-alanyl-D-gamma-glutamyl-meso-2,6-diaminopimelate-D-alanine  (cytosol)

19. UDP-N-acetylmuramoyl-L-alanyl-D-gamma-glutamyl-meso-2,6-diaminopimelate-D-alanine L,D-carboxypeptidase
   H2O + UDP-N-acetylmuramoyl-L-alanyl-D-gamma-glutamyl-meso-2,6-diaminopimelate-D-alanine → D-Alanine + UDP-N-acetylmuramoyl-L-alanyl-D-gamma-glutamyl-meso-2,6-diaminopimelate  (cytosol)

20. GlcNAc-anhMurNAc tetrapeptide transport in via proton symport (periplasm)
   N-Acetyl-D-glucosamine(anhydrous)N-Acetylmuramyl-tetrapeptide [periplasm] + H+ [periplasm] → N-Acetyl-D-glucosamine(anhydrous)N-Acetylmuramyl-tetrapeptide [cytosol] + H+ [cytosol]

21. N-Acetyl-D-glucosamine(anhydrous)N-Acetylmuramyl-tetrapeptide amidase
   N-Acetyl-D-glucosamine(anhydrous)N-Acetylmuramyl-tetrapeptide + H2O → L-alanine-D-glutamate-meso-2,6-diaminoheptanedioate-D-alanine + N-Acetyl-D-glucosamine(anhydrous)N-Acetylmuramic acid  (cytosol)
   Genes: bin_50_metaspades__38_25 or bin_50_metaspades__9_54

22. N-Acetyl-D-glucosamine(anhydrous)N-Acetylmuramyl-tetrapeptide L,D-carboxypeptidase
   N-Acetyl-D-glucosamine(anhydrous)N-Acetylmuramyl-tetrapeptide + H2O → D-Alanine + N-Acetyl-D-glucosamine(anhydrous)N-Acetylmuramyl-tripeptide  (cytosol)

23. N-Acetyl-D-glucosamine(anhydrous)N-Acetylmuramyl-tetrapeptide beta -1,4-N-acetylglucosaminidase
   N-Acetyl-D-glucosamine(anhydrous)N-Acetylmuramyl-tetrapeptide + H2O → N-Acetyl-D-glucosamine + 1,6-anhydrous-N-Acetylmuramyl-tetrapeptide  (cytosol)
   Genes: bin_50_metaspades__24_14 or bin_50_metaspades__9_64

24. Anhydrous-N-Acetylmuramyl-tetrapeptide amidase
   1,6-anhydrous-N-Acetylmuramyl-tetrapeptide + H2O → L-alanine-D-glutamate-meso-2,6-diaminoheptanedioate-D-alanine + 1,6-anhydrous-N-Acetylmuramate  (cytosol)
   Genes: bin_50_metaspades__38_25 or bin_50_metaspades__9_54

25. Murein D,D-endopeptidase (murein4px4px4p) (periplasm)
   H2O + Three disacharide linked murein units (tetrapeptide crosslinked tetrapeptide (A2pm->D-ala) & tetrapeptide corsslinked tetrapeptide (A2pm->D-ala)) (middle of chain) → Three disacharide linked murein units (tetrapeptide crosslinked tetrapeptide (A2pm->D-ala), one uncrosslinked tetrapaptide) (middle of chain)  (periplasm)

26. Murein lytic transglycosylase (murein4px4p4p) (periplasm)
   Three disacharide linked murein units (tetrapeptide crosslinked tetrapeptide (A2pm->D-ala), one uncrosslinked tetrapaptide) (middle of chain) → N-Acetyl-D-glucosamine(anhydrous)N-Acetylmuramyl-tetrapeptide + Two disacharide linked murein units, tetrapeptide corsslinked tetrapeptide (A2pm->D-ala) (middle of chain)  (periplasm)
   Genes: bin_50_metaspades__94_4

27. Murein D,D-endopeptidase (murein4px4p) (periplasm)
   H2O + Two disacharide linked murein units, tetrapeptide corsslinked tetrapeptide (A2pm->D-ala) (middle of chain) → Two linked disacharide tetrapeptide murein units (uncrosslinked, middle of chain)  (periplasm)

28. Murein lytic transglycosylase (murein4p4p) (periplasm)
   Two linked disacharide tetrapeptide murein units (uncrosslinked, middle of chain) → 2 N-Acetyl-D-glucosamine(anhydrous)N-Acetylmuramyl-tetrapeptide  (periplasm)
   Genes: bin_50_metaspades__94_4

29. Murein L,D-endopeptidase (murein5px3p) (periplasm)
   H2O + Two disacharide linked murein units, pentapeptide corsslinked tripeptide (A2pm->A2pm) (middle of chain) → Two linked disacharide pentapeptide and tripeptide murein units (uncrosslinked, middle of chain)  (periplasm)
   Genes: bin_50_metaspades__10_17 or bin_50_metaspades__15_7 or bin_50_metaspades__27_33 or bin_50_metaspades__2_27 or bin_50_metaspades__46_4

30. Murein lytic transglycosylase (murein3p3p) (periplasm)
   Two linked disacharide tripeptide murein units (uncrosslinked, middle of chain) → 2 N-Acetyl-D-glucosamine(anhydrous)N-Acetylmuramyl-tripeptide  (periplasm)
   Genes: bin_50_metaspades__94_4

Subsystem: Murein Recycling